# Biosynthesis of secondary metabolites - Stygiolobus azoricus (part 1 of 2)
KEGG pathway sazo01110
Organism: Stygiolobus azoricus (Prokaryotes > Archaea > Thermoproteota > Stygiolobus)
Derived from the reference map by orthology, which does not show that the pathway is active here.
Class: Pathway map

Shikimate pathway, phosphoenolpyruvate + erythrose-4P => chorismate (module M00022, complete in this genome)
1) Phosphoenolpyruvate + D-Erythrose 4-phosphate <=> 2-Dehydro-3-deoxy-D-arabino-heptonate 7-phosphate. Phosphoenolpyruvate + D-Erythrose 4-phosphate + H2O <=> 2-Dehydro-3-deoxy-D-arabino-heptonate 7-phosphate + Orthophosphate (R01826, EC 2.5.1.54). Catalysed by 3-deoxy-7-phosphoheptulonate synthase: aroF (D1868_08225).
2) 2-Dehydro-3-deoxy-D-arabino-heptonate 7-phosphate <=> 3-Dehydroquinate. 2-Dehydro-3-deoxy-D-arabino-heptonate 7-phosphate <=> 3-Dehydroquinate + Orthophosphate (R03083, EC 4.2.3.4). Catalysed by 3-dehydroquinate synthase: D1868_08230.
3) 3-Dehydroquinate <=> 3-Dehydroshikimate. 3-Dehydroquinate <=> 3-Dehydroshikimate + H2O (R03084, EC 4.2.1.10). Catalysed by 3-dehydroquinate dehydratase I: D1868_08255.
4) 3-Dehydroshikimate <=> Shikimate. Shikimate + NADP+ <=> 3-Dehydroshikimate + NADPH + H+ (R02413, EC 1.1.1.25). Catalysed by shikimate dehydrogenase: aroE (D1868_08235).
5) Shikimate <=> Shikimate 3-phosphate. ATP + Shikimate <=> ADP + Shikimate 3-phosphate (R02412, EC 2.7.1.71). Catalysed by shikimate kinase: D1868_08245.
6) Shikimate 3-phosphate <=> 5-O-(1-Carboxyvinyl)-3-phosphoshikimate. Phosphoenolpyruvate + Shikimate 3-phosphate <=> Orthophosphate + 5-O-(1-Carboxyvinyl)-3-phosphoshikimate (R03460, EC 2.5.1.19). Catalysed by 3-phosphoshikimate 1-carboxyvinyltransferase: aroA (D1868_08250).
7) 5-O-(1-Carboxyvinyl)-3-phosphoshikimate <=> Chorismate. 5-O-(1-Carboxyvinyl)-3-phosphoshikimate <=> Chorismate + Orthophosphate (R01714, EC 4.2.3.5). Catalysed by chorismate synthase: aroC (D1868_08240).

C5 isoprenoid biosynthesis, mevalonate pathway (module M00095, complete in this genome)
1) Acetyl-CoA <=> Acetoacetyl-CoA. 2 Acetyl-CoA <=> CoA + Acetoacetyl-CoA (R00238, EC 2.3.1.9). Catalysed by acetyl-CoA C-acetyltransferase: D1868_04860, D1868_07045, D1868_07050, D1868_10290.
2) Acetoacetyl-CoA + Acetyl-CoA <=> (S)-3-Hydroxy-3-methylglutaryl-CoA. (S)-3-Hydroxy-3-methylglutaryl-CoA + CoA <=> Acetyl-CoA + H2O + Acetoacetyl-CoA (R01978, EC 2.3.3.10). Catalysed by hydroxymethylglutaryl-CoA synthase: D1868_04855.
3) (S)-3-Hydroxy-3-methylglutaryl-CoA <=> (R)-Mevalonate. (R)-Mevalonate + CoA + 2 NADP+ <=> (S)-3-Hydroxy-3-methylglutaryl-CoA + 2 NADPH + 2 H+ (R02082, EC 1.1.1.34). Catalysed by hydroxymethylglutaryl-CoA reductase (NADPH): hmgA (D1868_04870).
4) (R)-Mevalonate <=> (R)-5-Phosphomevalonate. ATP + (R)-Mevalonate <=> ADP + (R)-5-Phosphomevalonate (R02245, EC 2.7.1.36). Catalysed by mevalonate kinase: mvk (D1868_09045).
5) (R)-5-Phosphomevalonate <=> (R)-5-Diphosphomevalonate. ATP + (R)-5-Phosphomevalonate <=> ADP + (R)-5-Diphosphomevalonate (R03245, EC 2.7.4.2). Catalysed by phosphomevalonate kinase: D1868_00075.
6) (R)-5-Diphosphomevalonate <=> Isopentenyl diphosphate. ATP + (R)-5-Diphosphomevalonate <=> ADP + Orthophosphate + Isopentenyl diphosphate + CO2 (R01121, EC 4.1.1.33). Catalysed by diphosphomevalonate decarboxylase: mvaD (D1868_00070).
7) Isopentenyl diphosphate <=> Dimethylallyl diphosphate (R01123, EC 5.3.3.2). Catalysed by isopentenyl-diphosphate Delta-isomerase: D1868_09640.

Tryptophan biosynthesis, chorismate => tryptophan (module M00023, complete in this genome)
1) Chorismate <=> Anthranilate. Chorismate + Ammonia <=> Anthranilate + Pyruvate + H2O (R00985, EC 4.1.3.27). Catalysed by anthranilate synthase component I: D1868_04585; anthranilate synthase component II: D1868_04590. Alternatively: Chorismate + L-Glutamine <=> Anthranilate + Pyruvate + L-Glutamate (R00986, EC 4.1.3.27). Catalysed by anthranilate synthase component I: D1868_04585; anthranilate synthase component II: D1868_04590.
2) Anthranilate <=> N-(5-Phospho-D-ribosyl)anthranilate. N-(5-Phospho-D-ribosyl)anthranilate + Diphosphate <=> Anthranilate + 5-Phospho-alpha-D-ribose 1-diphosphate (R01073, EC 2.4.2.18). Catalysed by anthranilate phosphoribosyltransferase: trpD (D1868_04575).
3) N-(5-Phospho-D-ribosyl)anthranilate <=> 1-(2-Carboxyphenylamino)-1-deoxy-D-ribulose 5-phosphate (R03509, EC 5.3.1.24). Catalysed by phosphoribosylanthranilate isomerase: D1868_04580.
4) 1-(2-Carboxyphenylamino)-1-deoxy-D-ribulose 5-phosphate <=> Indoleglycerol phosphate. 1-(2-Carboxyphenylamino)-1-deoxy-D-ribulose 5-phosphate <=> Indoleglycerol phosphate + CO2 + H2O (R03508, EC 4.1.1.48). Catalysed by indole-3-glycerol phosphate synthase: trpC (D1868_04595).
5) Indoleglycerol phosphate <=> L-Tryptophan. L-Serine + Indoleglycerol phosphate <=> L-Tryptophan + D-Glyceraldehyde 3-phosphate + H2O (R02722, EC 4.2.1.20). Catalysed by tryptophan synthase alpha chain: D1868_04570; tryptophan synthase beta chain: D1868_04565.

Threonine biosynthesis, aspartate => homoserine => threonine (module M00018, complete in this genome)
1) L-Aspartate <=> 4-Phospho-L-aspartate. ATP + L-Aspartate <=> ADP + 4-Phospho-L-aspartate (R00480, EC 2.7.2.4). Catalysed by aspartate kinase: D1868_04520.
2) 4-Phospho-L-aspartate <=> L-Aspartate 4-semialdehyde. L-Aspartate 4-semialdehyde + Orthophosphate + NADP+ <=> 4-Phospho-L-aspartate + NADPH + H+ (R02291, EC 1.2.1.11). Catalysed by aspartate-semialdehyde dehydrogenase: asd (D1868_04515).
3) L-Aspartate 4-semialdehyde <=> L-Homoserine. L-Homoserine + NAD+ <=> L-Aspartate 4-semialdehyde + NADH + H+ (R01773, EC 1.1.1.3). Catalysed by homoserine dehydrogenase: D1868_05560. Alternatively: L-Homoserine + NADP+ <=> L-Aspartate 4-semialdehyde + NADPH + H+ (R01775, EC 1.1.1.3). Catalysed by homoserine dehydrogenase: D1868_05560.
4) L-Homoserine <=> O-Phospho-L-homoserine. ATP + L-Homoserine <=> ADP + O-Phospho-L-homoserine (R01771, EC 2.7.1.39). Catalysed by homoserine kinase: D1868_10335.
5) O-Phospho-L-homoserine <=> L-Threonine. O-Phospho-L-homoserine + H2O <=> L-Threonine + Orthophosphate (R01466, EC 4.2.3.1). Catalysed by threonine synthase: D1868_04525, D1868_10600.

Leucine biosynthesis, 2-oxoisovalerate => 2-oxoisocaproate (module M00432, complete in this genome)
1) 3-Methyl-2-oxobutanoic acid + Acetyl-CoA <=> alpha-Isopropylmalate. alpha-Isopropylmalate + CoA <=> Acetyl-CoA + 3-Methyl-2-oxobutanoic acid + H2O (R01213, EC 2.3.3.13). Catalysed by 2-isopropylmalate synthase: lysS (D1868_04305), D1868_07870, D1868_08950.
2) alpha-Isopropylmalate <=> (2R,3S)-3-Isopropylmalate. alpha-Isopropylmalate <=> 2-Isopropylmaleate + H2O (R03968, EC 4.2.1.33). Catalysed by 3-isopropylmalate/(R)-2-methylmalate dehydratase large subunit: D1868_01140; 3-isopropylmalate/(R)-2-methylmalate dehydratase small subunit: D1868_01135. Then: (2R,3S)-3-Isopropylmalate <=> 2-Isopropylmaleate + H2O (R04001, EC 4.2.1.33). Catalysed by 3-isopropylmalate/(R)-2-methylmalate dehydratase large subunit: D1868_01140; 3-isopropylmalate/(R)-2-methylmalate dehydratase small subunit: D1868_01135.
3) (2R,3S)-3-Isopropylmalate => 4-Methyl-2-oxopentanoate. (2R,3S)-3-Isopropylmalate + NAD+ <=> (2S)-2-Isopropyl-3-oxosuccinate + NADH + H+ (R04426, EC 1.1.1.85). Catalysed by 3-isopropylmalate dehydrogenase: D1868_02210. Then: 4-Methyl-2-oxopentanoate + CO2 <=> (2S)-2-Isopropyl-3-oxosuccinate (R01652). Non-enzymatic.

dTDP-L-Rha biosynthesis, Glc-1P => dTDP-L-Rha (module M00793, complete in this genome)
1) D-Glucose 1-phosphate <=> dTDP-glucose. dTTP + D-Glucose 1-phosphate <=> Diphosphate + dTDP-glucose (R02328, EC 2.7.7.24). Catalysed by glucose-1-phosphate thymidylyltransferase: D1868_07515, D1868_09050; UDP-N-acetylglucosamine diphosphorylase / glucose-1-phosphate thymidylyltransferase / UDP-N-acetylgalactosamine diphosphorylase / glucosamine-1-phosphate N-acetyltransferase / galactosamine-1-phosphate N-acetyltransferase: D1868_02105.
2) dTDP-glucose <=> dTDP-4-oxo-6-deoxy-D-glucose. dTDP-glucose <=> dTDP-4-oxo-6-deoxy-D-glucose + H2O (R06513, EC 4.2.1.46). Catalysed by dTDP-glucose 4,6-dehydratase: D1868_07520.
3) dTDP-4-oxo-6-deoxy-D-glucose <=> dTDP-4-dehydro-beta-L-rhamnose (R06514, EC 5.1.3.13). Catalysed by dTDP-4-dehydrorhamnose 3,5-epimerase: rfbC (D1868_07505).
4) dTDP-4-dehydro-beta-L-rhamnose <=> dTDP-L-rhamnose. dTDP-L-rhamnose + NADP+ <=> dTDP-4-dehydro-beta-L-rhamnose + NADPH + H+ (R02777, EC 1.1.1.133). Catalysed by dTDP-4-dehydrorhamnose reductase: D1868_00600, D1868_07510.

C10-C20 isoprenoid biosynthesis, bacteria (module M00364, complete in this genome)
1) Dimethylallyl diphosphate + Isopentenyl diphosphate <=> Geranyl diphosphate. Dimethylallyl diphosphate + Isopentenyl diphosphate <=> Diphosphate + Geranyl diphosphate (R01658, EC 2.5.1.1). Catalysed by geranylgeranyl diphosphate synthase, type I: D1868_09645.
2) Geranyl diphosphate + Isopentenyl diphosphate <=> trans,trans-Farnesyl diphosphate. Geranyl diphosphate + Isopentenyl diphosphate <=> Diphosphate + trans,trans-Farnesyl diphosphate (R02003, EC 2.5.1.10). Catalysed by geranylgeranyl diphosphate synthase, type I: D1868_09645.
3) trans,trans-Farnesyl diphosphate + Isopentenyl diphosphate <=> Geranylgeranyl diphosphate. trans,trans-Farnesyl diphosphate + Isopentenyl diphosphate <=> Diphosphate + Geranylgeranyl diphosphate (R02061, EC 2.5.1.29). Catalysed by geranylgeranyl diphosphate synthase, type I: D1868_09645.

Histidine biosynthesis, PRPP => histidine (module M00026, partly present)
1) 5-Phospho-alpha-D-ribose 1-diphosphate <=> 1-(5-Phospho-D-ribosyl)-ATP. 1-(5-Phospho-D-ribosyl)-ATP + Diphosphate <=> ATP + 5-Phospho-alpha-D-ribose 1-diphosphate (R01071, EC 2.4.2.17). Catalysed by ATP phosphoribosyltransferase: D1868_05250.
2) 1-(5-Phospho-D-ribosyl)-ATP <=> Phosphoribosyl-AMP. 1-(5-Phospho-D-ribosyl)-ATP + H2O <=> Phosphoribosyl-AMP + Diphosphate (R04035, EC 3.6.1.31). Catalysed by phosphoribosyl-ATP pyrophosphohydrolase: hisE (D1868_05275).
3) Phosphoribosyl-AMP <=> 5-(5-Phospho-D-ribosylaminoformimino)-1-(5-phosphoribosyl)-imidazole-4-carboxamide. Phosphoribosyl-AMP + H2O <=> 5-(5-Phospho-D-ribosylaminoformimino)-1-(5-phosphoribosyl)-imidazole-4-carboxamide (R04037, EC 3.5.4.19). Catalysed by phosphoribosyl-AMP cyclohydrolase: hisI (D1868_05285).
4) 5-(5-Phospho-D-ribosylaminoformimino)-1-(5-phosphoribosyl)-imidazole-4-carboxamide <=> N-(5'-Phospho-D-1'-ribulosylformimino)-5-amino-1-(5''-phospho-D-ribosyl)-4-imidazolecarboxamide (R04640, EC 5.3.1.16). Catalysed by phosphoribosylformimino-5-aminoimidazole carboxamide ribotide isomerase: D1868_05255.
5) N-(5'-Phospho-D-1'-ribulosylformimino)-5-amino-1-(5''-phospho-D-ribosyl)-4-imidazolecarboxamide <=> D-erythro-1-(Imidazol-4-yl)glycerol 3-phosphate. N-(5'-Phospho-D-1'-ribulosylformimino)-5-amino-1-(5''-phospho-D-ribosyl)-4-imidazolecarboxamide + L-Glutamine <=> D-erythro-1-(Imidazol-4-yl)glycerol 3-phosphate + 1-(5'-Phosphoribosyl)-5-amino-4-imidazolecarboxamide + L-Glutamate (R04558, EC 4.3.2.10). Catalysed by imidazole glycerol-phosphate synthase subunit HisF: hisF (D1868_05265); imidazole glycerol-phosphate synthase subunit HisH: hisH (D1868_05280).
6) D-erythro-1-(Imidazol-4-yl)glycerol 3-phosphate <=> 3-(Imidazol-4-yl)-2-oxopropyl phosphate. D-erythro-1-(Imidazol-4-yl)glycerol 3-phosphate <=> 3-(Imidazol-4-yl)-2-oxopropyl phosphate + H2O (R03457, EC 4.2.1.19). Catalysed by imidazoleglycerol-phosphate dehydratase: hisBd (D1868_05260).
7) 3-(Imidazol-4-yl)-2-oxopropyl phosphate <=> L-Histidinol phosphate. L-Histidinol phosphate + 2-Oxoglutarate <=> 3-(Imidazol-4-yl)-2-oxopropyl phosphate + L-Glutamate (R03243, EC 2.6.1.9). Catalysed by histidinol-phosphate aminotransferase: D1868_02750, hisC (D1868_05245).
8) L-Histidinol phosphate <=> L-Histidinol. Reaction R03013. No gene is listed for this step.
9) L-Histidinol <=> L-Histidinal. L-Histidinol + NAD+ <=> L-Histidinal + NADH + H+ (R03012, EC 1.1.1.23). Catalysed by histidinol dehydrogenase: hisD (D1868_05270).
10) L-Histidinal <=> L-Histidine. L-Histidinal + H2O + NAD+ <=> L-Histidine + NADH + H+ (R01163, EC 1.1.1.23). Catalysed by histidinol dehydrogenase: hisD.

Valine/isoleucine biosynthesis, pyruvate => valine / 2-oxobutanoate => isoleucine (module M00019, partly present)
1) Pyruvate <=> (S)-2-Acetolactate. (S)-2-Acetolactate + CO2 <=> 2 Pyruvate (R00226, EC 2.2.1.6). Catalysed by acetolactate synthase I/II/III large subunit: D1868_05180, D1868_07670.
2) (S)-2-Acetolactate <=> 3-Hydroxy-3-methyl-2-oxobutanoic acid (R05071, EC 1.1.1.86). Catalysed by ketol-acid reductoisomerase: ilvC (D1868_05170).
3) 3-Hydroxy-3-methyl-2-oxobutanoic acid <=> (R)-2,3-Dihydroxy-3-methylbutanoate. (R)-2,3-Dihydroxy-3-methylbutanoate + NADP+ <=> 3-Hydroxy-3-methyl-2-oxobutanoic acid + NADPH + H+ (R04440, EC 1.1.1.86). Catalysed by ketol-acid reductoisomerase: ilvC.
* Alternative to steps 2-3: (S)-2-Acetolactate => (R)-2,3-Dihydroxy-3-methylbutanoate. (R)-2,3-Dihydroxy-3-methylbutanoate + NADP+ <=> (S)-2-Acetolactate + NADPH + H+ (R04439, EC 1.1.1.86). Catalysed by ketol-acid reductoisomerase: ilvC.
4) (R)-2,3-Dihydroxy-3-methylbutanoate <=> 3-Methyl-2-oxobutanoic acid. (R)-2,3-Dihydroxy-3-methylbutanoate <=> 3-Methyl-2-oxobutanoic acid + H2O (R04441, EC 4.2.1.9). Catalysed by dihydroxy-acid dehydratase: ilvD (D1868_09090).
5) 3-Methyl-2-oxobutanoic acid <=> L-Valine. Reaction R01214. No gene is listed for this step.
6) New starting compound: 2-Oxobutanoate <=> (S)-2-Aceto-2-hydroxybutanoate. Pyruvate + 2-Oxobutanoate <=> (S)-2-Aceto-2-hydroxybutanoate + CO2 (R08648, EC 2.2.1.6). Catalysed by acetolactate synthase I/II/III large subunit: D1868_05180, D1868_07670.
7) (S)-2-Aceto-2-hydroxybutanoate <=> (R)-3-Hydroxy-3-methyl-2-oxopentanoate (R05069, EC 1.1.1.86). Catalysed by ketol-acid reductoisomerase: ilvC.
8) (R)-3-Hydroxy-3-methyl-2-oxopentanoate <=> (R)-2,3-Dihydroxy-3-methylpentanoate. (R)-2,3-Dihydroxy-3-methylpentanoate + NADP+ <=> (R)-3-Hydroxy-3-methyl-2-oxopentanoate + NADPH + H+ (R05068, EC 1.1.1.86). Catalysed by ketol-acid reductoisomerase: ilvC.
9) (R)-2,3-Dihydroxy-3-methylpentanoate <=> (S)-3-Methyl-2-oxopentanoic acid. (R)-2,3-Dihydroxy-3-methylpentanoate <=> (S)-3-Methyl-2-oxopentanoic acid + H2O (R05070, EC 4.2.1.9). Catalysed by dihydroxy-acid dehydratase: ilvD.
10) (S)-3-Methyl-2-oxopentanoic acid <=> L-Isoleucine. Reaction R02199. No gene is listed for this step.

Siroheme biosynthesis, glutamyl-tRNA => siroheme (module M00846, partly present)
1) L-Glutamyl-tRNA(Glu) <=> (S)-4-Amino-5-oxopentanoate. L-Glutamyl-tRNA(Glu) + NADPH + H+ <=> (S)-4-Amino-5-oxopentanoate + tRNA(Glu) + NADP+ (R04109, EC 1.2.1.70). Catalysed by glutamyl-tRNA reductase: D1868_00850.
2) (S)-4-Amino-5-oxopentanoate <=> 5-Aminolevulinate. 5-Aminolevulinate <=> (S)-4-Amino-5-oxopentanoate (R02272, EC 5.4.3.8). Catalysed by glutamate-1-semialdehyde 2,1-aminomutase: hemL (D1868_00860), D1868_06075.
3) 5-Aminolevulinate <=> Porphobilinogen. 2 5-Aminolevulinate <=> Porphobilinogen + 2 H2O (R00036, EC 4.2.1.24). Catalysed by porphobilinogen synthase: hemB (D1868_00855).
4) Porphobilinogen <=> Hydroxymethylbilane. 4 Porphobilinogen + H2O <=> Hydroxymethylbilane + 4 Ammonia (R00084, EC 2.5.1.61). Catalysed by hydroxymethylbilane synthase: hemC (D1868_00865).
5) Hydroxymethylbilane <=> Uroporphyrinogen III. Hydroxymethylbilane <=> Uroporphyrinogen III + H2O (R03165, EC 4.2.1.75). Catalysed by uroporphyrinogen-III synthase: D1868_00870.
6) Uroporphyrinogen III <=> Precorrin 2. 2 S-Adenosyl-L-methionine + Uroporphyrinogen III <=> 2 S-Adenosyl-L-homocysteine + Precorrin 2 (R03194, EC 2.1.1.107). Catalysed by uroporphyrin-III C-methyltransferase: cobA (D1868_08055).
7) Precorrin 2 <=> Sirohydrochlorin. Precorrin 2 + NAD+ <=> Sirohydrochlorin + NADH + H+ (R03947, EC 1.3.1.76). Catalysed by precorrin-2 dehydrogenase: D1868_00845.
8) Sirohydrochlorin <=> Siroheme. Reaction R02864. No gene is listed for this step.

Ornithine-ammonia cycle (module M00978, partly present)
1) Ammonia <=> L-Glutamine. ATP + L-Glutamate + Ammonia <=> ADP + Orthophosphate + L-Glutamine (R00253, EC 6.3.1.2). Catalysed by glutamine synthetase: glnA (D1868_02895), D1868_05905, D1868_08020.
2) L-Glutamine <=> Carbamoyl phosphate. 2 ATP + L-Glutamine + HCO3- + H2O <=> 2 ADP + Orthophosphate + L-Glutamate + Carbamoyl phosphate (R00575, EC 6.3.5.5). Catalysed by carbamoyl-phosphate synthase large subunit: carB (D1868_05490); carbamoyl-phosphate synthase small subunit: carA (D1868_05485).
3) Carbamoyl phosphate <=> L-Citrulline. Carbamoyl phosphate + L-Ornithine <=> Orthophosphate + L-Citrulline (R01398, EC 2.1.3.3). Catalysed by ornithine carbamoyltransferase: argF (D1868_04500).
4) L-Citrulline <=> N-(L-Arginino)succinate. ATP + L-Citrulline + L-Aspartate <=> AMP + Diphosphate + N-(L-Arginino)succinate (R01954, EC 6.3.4.5). Catalysed by argininosuccinate synthase: D1868_05475.
5) N-(L-Arginino)succinate <=> L-Arginine. N-(L-Arginino)succinate <=> Fumarate + L-Arginine (R01086, EC 4.3.2.1). Catalysed by argininosuccinate lyase: argH (D1868_05480).
6) L-Arginine <=> CO2 + Ammonia. Reaction R13308. No gene is listed for this step.

Glyoxylate cycle (module M00012, partly present)
1) Acetyl-CoA + Oxaloacetate <=> Citrate. Citrate + CoA <=> Acetyl-CoA + H2O + Oxaloacetate (R00351, EC 2.3.3.5). Catalysed by 2-methylcitrate synthase: D1868_01210.
2) Citrate <=> cis-Aconitate. Citrate <=> cis-Aconitate + H2O (R01325, EC 4.2.1.3). Catalysed by aconitate hydratase A / 2-methylisocitrate dehydratase: acnA (D1868_03635).
3) cis-Aconitate <=> Isocitrate. Isocitrate <=> cis-Aconitate + H2O (R01900, EC 4.2.1.3). Catalysed by aconitate hydratase A / 2-methylisocitrate dehydratase: acnA.
4) Isocitrate <=> Glyoxylate. Reaction R00479. No gene is listed for this step.
5) Acetyl-CoA + Glyoxylate => (S)-Malate. Reaction R00472 or R00473 then R10612. No gene is listed for this step.
6) (S)-Malate <=> Oxaloacetate. (S)-Malate + NAD+ <=> Oxaloacetate + NADH + H+ (R00342, EC 1.1.1.37). Catalysed by malate dehydrogenase: D1868_03445.

Trehalose biosynthesis, D-glucose-1P => trehalose (module M00565, partly present)
1) D-Glucose 1-phosphate <=> ADP-glucose. Reaction R00948. No gene is listed for this step.
2) ADP-glucose <=> Amylose. ADP-glucose + Amylose <=> ADP + Amylose (R02421, EC 2.4.1.21). Catalysed by starch synthase: D1868_03225.
3) Amylose <=> Starch. Reaction R02110. No gene is listed for this step.
4) Starch <=> Maltodextrin. Starch + n H2O <=> (n+1) Maltodextrin (R11261, EC 3.2.1.68). Catalysed by isoamylase: glgX (D1868_04835).
5) Maltodextrin <=> 1-alpha-D-[(1->4)-alpha-D-Glucosyl](n-1)-alpha-D-glucopyranoside (R01824, EC 5.4.99.15). Catalysed by (1->4)-alpha-D-glucan 1-alpha-D-glucosylmutase: D1868_04830.
6) 1-alpha-D-[(1->4)-alpha-D-Glucosyl](n-1)-alpha-D-glucopyranoside <=> alpha,alpha-Trehalose. 1-alpha-D-[(1->4)-alpha-D-Glucosyl](n-1)-alpha-D-glucopyranoside + H2O <=> alpha,alpha-Trehalose + Maltodextrin (R11256, EC 3.2.1.141). Catalysed by maltooligosyltrehalose trehalohydrolase: treZ (D1868_04840).

Phenylalanine biosynthesis, chorismate => phenylpyruvate => phenylalanine (module M00024, partly present)
1) Chorismate <=> Prephenate (R01715, EC 5.4.99.5). Catalysed by chorismate mutase / prephenate dehydrogenase: D1868_08220.
2) Prephenate <=> Phenylpyruvate. Prephenate <=> Phenylpyruvate + H2O + CO2 (R01373, EC 4.2.1.51). Catalysed by prephenate dehydratase: D1868_01805.
3) Phenylpyruvate <=> L-Phenylalanine. L-Phenylalanine + 2-Oxoglutarate <=> Phenylpyruvate + L-Glutamate (R00694, EC 2.6.1.1, 2.6.1.9). Catalysed by aspartate aminotransferase: D1868_04600; histidinol-phosphate aminotransferase: D1868_02750, hisC.

Heme biosynthesis, archaea, siroheme => heme (module M00847, partly present)
1) Siroheme <=> 12,18-Didecarboxysiroheme. Reaction R12000. No gene is listed for this step.
2) 12,18-Didecarboxysiroheme <=> Fe-coproporphyrin III (R12001). Catalysed by Fe-coproporphyrin III synthase: D1868_01310.
3) Fe-coproporphyrin III <=> Heme. Fe-coproporphyrin III + 2 S-Adenosyl-L-methionine <=> Heme + 2 CO2 + 2 5'-Deoxyadenosine + 2 L-Methionine (R12002, EC 1.3.98.6). Catalysed by AdoMet-dependent heme synthase: D1868_01315.

Further reactions
* trans-Anhydromevalonate 5-phosphate <=> Isopentenyl phosphate. trans-Anhydromevalonate 5-phosphate <=> Isopentenyl phosphate + CO2 (R12895, EC 4.1.1.126). Catalysed by flavin prenyltransferase: D1868_02635.
* L-Glutamate <=> L-Glutamyl-tRNA(Glu). tRNA(Glu) + L-Glutamate + ATP <=> L-Glutamyl-tRNA(Glu) + Diphosphate + AMP (R05578, EC 6.1.1.17). Catalysed by glutamyl-tRNA synthetase: D1868_05045.
* 2-Phosphoglycolate <=> Glycolate. 2-Phosphoglycolate + H2O <=> Glycolate + Orthophosphate (R01334, EC 3.1.3.18). Catalysed by phosphoglycolate phosphatase: D1868_05040, D1868_09215.
* Glycolate + Oxygen <=> Glyoxylate + Hydrogen peroxide (R00475, EC 1.1.3.15). Catalysed by glycolate dehydrogenase FAD-linked subunit: D1868_01250, D1868_08350; glycolate dehydrogenase FAD-binding subunit: D1868_08355.
* Glyoxylate + L-Glutamate <=> 2-Oxoglutarate + Glycine. Glycine + 2-Oxoglutarate <=> Glyoxylate + L-Glutamate (R00372, EC 2.6.1.-). Catalysed by 2-aminoadipate transaminase: D1868_04985.
* Glycine <=> L-Serine. 5,10-Methylenetetrahydrofolate + Glycine + H2O <=> Tetrahydrofolate + L-Serine (R00945, EC 2.1.2.1). Catalysed by glycine hydroxymethyltransferase: D1868_04875.
* Hydroxypyruvate <=> D-Glycerate. D-Glycerate + NAD+ <=> Hydroxypyruvate + NADH + H+ (R01388, EC 1.1.1.26). Catalysed by glyoxylate reductase: D1868_09105.
* Glycine <=> Ammonia. Glycine + Tetrahydrofolate + NAD+ <=> 5,10-Methylenetetrahydrofolate + Ammonia + CO2 + NADH + H+ (R01221, EC 1.4.1.27). Catalysed by glycine cleavage system P protein (glycine dehydrogenase) subunit 1: D1868_04770; glycine cleavage system P protein (glycine dehydrogenase) subunit 2: D1868_04775; dihydrolipoyl dehydrogenase: D1868_04040, D1868_05395, D1868_09990, D1868_10080; glycine cleavage system T protein (aminomethyltransferase): gcvT (D1868_04765); glycine cleavage system H protein: gcvH (D1868_04760), gcvH (D1868_09910), D1868_09915.
* D-Ribulose 5-phosphate <=> L-3,4-Dihydroxybutan-2-one 4-phosphate. D-Ribulose 5-phosphate <=> L-3,4-Dihydroxybutan-2-one 4-phosphate + Formate (R07281, EC 4.1.99.12). Catalysed by 3,4-dihydroxy 2-butanone 4-phosphate synthase: D1868_02470.
* 5-Amino-6-(1-D-ribitylamino)uracil + L-3,4-Dihydroxybutan-2-one 4-phosphate <=> 6,7-Dimethyl-8-(D-ribityl)lumazine. 5-Amino-6-(1-D-ribitylamino)uracil + L-3,4-Dihydroxybutan-2-one 4-phosphate <=> 6,7-Dimethyl-8-(D-ribityl)lumazine + 2 H2O + Orthophosphate (R04457, EC 2.5.1.78). Catalysed by 6,7-dimethyl-8-ribityllumazine synthase: D1868_02460.
* 6,7-Dimethyl-8-(D-ribityl)lumazine <=> Riboflavin. 2 6,7-Dimethyl-8-(D-ribityl)lumazine <=> Riboflavin + 5-Amino-6-(1-D-ribitylamino)uracil (R00066, EC 2.5.1.9). Catalysed by riboflavin synthase: D1868_02465.
* FMN <=> FAD. ATP + FMN <=> Diphosphate + FAD (R00161, EC 2.7.7.2). Catalysed by FAD synthetase: D1868_04315.
* 1,4-Dihydroxy-2-naphthoate + all-trans-Polyprenyl diphosphate <=> Demethylmenaquinol. all-trans-Polyprenyl diphosphate + 1,4-Dihydroxy-2-naphthoate <=> Demethylmenaquinol + Diphosphate + CO2 (R10757, EC 2.5.1.74). Catalysed by 1,4-dihydroxy-2-naphthoate polyprenyltransferase: D1868_07210.
* Demethylmenaquinol <=> Menaquinol. Demethylmenaquinol + S-Adenosyl-L-methionine <=> Menaquinol + S-Adenosyl-L-homocysteine (R09736, EC 2.1.1.163). Catalysed by demethylmenaquinone methyltransferase / 2-methoxy-6-polyprenyl-1,4-benzoquinol methylase: D1868_07330.
* 4-Hydroxybenzoate + all-trans-Polyprenyl diphosphate <=> 4-Hydroxy-3-polyprenylbenzoate. all-trans-Polyprenyl diphosphate + 4-Hydroxybenzoate <=> 4-Hydroxy-3-polyprenylbenzoate + Diphosphate (R05000, EC 2.5.1.39). Catalysed by 4-hydroxybenzoate polyprenyltransferase: ubiA (D1868_08945).
* 4-Hydroxy-3-polyprenylbenzoate <=> 2-Polyprenylphenol. 2-Polyprenylphenol + CO2 <=> 4-Hydroxy-3-polyprenylbenzoate (R04985, EC 4.1.1.98). Catalysed by 4-hydroxy-3-polyprenylbenzoate decarboxylase: D1868_04530; flavin prenyltransferase: D1868_02635.
* 2-Methoxy-6-all-trans-polyprenyl-1,4-benzoquinol <=> 5-Methoxy-2-methyl-3-(all-trans-polyprenyl)benzene-1,4-diol. S-Adenosyl-L-methionine + 2-Methoxy-6-all-trans-polyprenyl-1,4-benzoquinol <=> S-Adenosyl-L-homocysteine + 5-Methoxy-2-methyl-3-(all-trans-polyprenyl)benzene-1,4-diol (R09737, EC 2.1.1.201). Catalysed by demethylmenaquinone methyltransferase / 2-methoxy-6-polyprenyl-1,4-benzoquinol methylase: D1868_07330.
* D-Fructose 6-phosphate <=> D-Mannose 6-phosphate. D-Mannose 6-phosphate <=> D-Fructose 6-phosphate (R00772, EC 5.3.1.8). Catalysed by glucose/mannose-6-phosphate isomerase: D1868_08090.
* D-Mannose 6-phosphate <=> D-Mannose 1-phosphate (R01818, EC 5.4.2.8). Catalysed by phosphomannomutase / phosphoglucomutase: glmM (D1868_00990).
